Reactions with no subsystem in Lactobacillus rhamnosus ATCC 8530
Subsystem of AGORA2 Lactobacillus rhamnosus ATCC 8530, a genome-scale metabolic model of Lactobacillus rhamnosus ATCC 8530, version 2.01. It holds 4 reactions and 1 gene.

1. R-6-Hydroxywarfarin Glucuronate beta-glucuronidase
   R-6-Hydroxywarfarin Glucuronate + H2O -> R-6-Hydroxywarfarin + D-glucuronate + 2 H+  (cytoplasm)
   Genes: 1088720.3.43_56.peg

2. R-7-Hydroxy Warfarin Glucuronate beta-glucuronidase
   R-7-Hydroxy Warfarin Glucuronate + H2O -> R-7-Hydroxywarfarin + D-glucuronate + 2 H+  (cytoplasm)
   Genes: 1088720.3.43_56.peg

3. R-8-Hydroxywarfarin Glucuronate beta-glucuronidase
   R-8-Hydroxywarfarin Glucuronate + H2O -> R-8-Hydroxywarfarin + D-glucuronate + 2 H+  (cytoplasm)
   Genes: 1088720.3.43_56.peg

4. bio1
   0.0030965 10-Formyltetrahydrofolate + 0.0030965 2-Demethylmenaquinone 8 + 0.0030965 5-Methyltetrahydrofolate + 0.0030965 acyl carrier protein + 0.025011 Peptidoglycan polymer (n subunits) + 0.0030965 Adenosylcobalamin + 0.42793 L-alanine + 0.0030965 S-Adenosyl-L-methionine + 0.2467 L-arginine + 0.20083 L-asparagine + 0.20083 L-aspartate + 40.1102 ATP + 0.0030965 calcium(2+) + 0.0030965 Chloride + 0.010648 cardiolipin (tetraoctadecanoyl, n-C18:0) + 0.010648 cardiolipin (14-methyl-hexadecanoyl, anteiso-C17) + 0.010648 cardiolipin (15-methyl-hexadecanoyl, iso-C17) + 0.0030965 CoA + 0.0030965 Co2+ + 0.084104 CTP + 0.0030965 Cu2+ + 0.076147 L-cysteine + 0.017047 dATP + 0.014996 dCTP + 0.014996 dGTP + DNA replication + 0.017047 dTTP + 0.0030965 FAD + 0.0030965 Fe2+ + 0.0030965 Fe3+ + 0.21909 L-glutamine + 0.21909 L-glutamate + 0.50987 Glycine + 0.001806 glycerol teichoic acid (n=45), linked, unsubstituted + 0.001806 glycerol teichoic acid (n=45), linked, D-ala substituted + 0.001806 glycerol teichoic acid (n=45), linked, glucose substituted + 0.0030965 Reduced glutathione + 0.13541 GTP + 35.5403 H2O + 0.079264 L-histidine + 0.2418 L-isoleucine + 0.0030965 potassium + 0.37539 L-leucine + 0.28544 L-lysine + 0.1278 L-methionine + 0.0030965 magnesium + 0.0030965 Mn2+ + 0.0030965 Menaquinone 8 + 0.0030965 NAD+ + 0.0030965 NADP+ + 0.010648 phosphatidylethanolamine (dioctadecanoyl, n-C18:0) + 0.010648 Phosphatidylethanolamine (14-methyl-hexadecanoyl, anteiso-C17) + 0.010648 Phosphatidylethanolamine (15-methyl-hexadecanoyl, iso-C17) + 0.010648 Phosphatidylglycerol (dioctadecanoyl, n-C18:0) + 0.010648 Phosphatidylglycerol (14-methyl-hexadecanoyl, anteiso-C17) + 0.010648 Phosphatidylglycerol (15-methyl-hexadecanoyl, iso-C17) + 0.15452 L-phenylalanine + 0.0030965 Protoheme + 0.18435 L-proline + Protein biosynthesis + 0.0030965 Putrescine + 0.0030965 Pyridoxal 5-phosphate + 0.0030965 Ubiquinone-8 + 0.0030965 Riboflavin + RNA transcription + 0.17946 L-serine + 0.0030965 Siroheme + 0.0030965 sulfate + 0.0030965 Spermidine + 0.001885 minor teichoic acid (acetylgalactosamine glucose phosphate, n=30) + 0.001806 teichuronic acid (GlcA + GalNac, 45 repeating unit) + 0.0030965 5,6,7,8-Tetrahydrofolate + 0.0030965 Thiamine diphosphate + 0.21107 L-threonine + 0.047202 L-tryptophan + 0.12068 L-tyrosine + 0.025011 Undecaprenyl diphosphate + 0.001806 UDP-D-glucuronate + 0.090832 UTP + 0.35223 L-valine + 0.0030965 Zinc -> 0.025011 Peptidoglycan polymer (n-1 subunits) + 40 ADP + 0.0030965 apoprotein + Produced biomass + 0.0030965 Cobinamide + 0.0030965 5,6-Dimethylbenzimidazole + 40 H+ + 39.9969 phosphate + 0.4846 Diphosphate  (cytoplasm)